One subsystem of Lactobacillus acidipiscis DSM 15836 (Tjmoutinho/Lactobacillus), a genome-scale metabolic model of Ligilactobacillus acidipiscis DSM 15836: 4 reactions and 2 genes.
The model file names no subsystems; reactions are grouped by the subsystem or pathway that their identifiers have in BiGG, VMH, KEGG or MetaCyc, so a group may be only a fragment of its pathway.

reaction | equation | compartment | EC | gene rule | PMID
rxn07875 | H2O + NAD + Geranial <-> NADH + 2 H+ + Geranic acid | cytosol | 1.2.1.-, 1.2.1.86 | 1423716_._3_._peg_._537 | -
rxn07876 | H2O + NAD + (R)-(+)-Citronellal <-> NADH + 2 H+ + Citronellate | cytosol | 1.2.1.- | 1423716_._3_._peg_._537 | -
rxn07885 | H2O + NAD + (S)-(-)-Citronellal <-> NADH + 2 H+ + Citronellate | cytosol | 1.2.1.- | 1423716_._3_._peg_._537 | -
3-hydroxy-5-methylhex-4-enoyl-CoA:NAD+ oxidoreductase | NAD + 3-Hydroxy-5-methylhex-4-enoyl-CoA <-> NADH + H+ + 5-Methyl-3-oxo-4-hexenoyl-CoA | cytosol | 1.1.1.35 | 1423716_._3_._peg_._290 | -

Genes: 1423716_._3_._peg_._537, 1423716_._3_._peg_._290

Subsystem: Geraniol degradation